Cardiolipin Biosynthesis CL(10:0/15:1(11Z)/18:1(9Z)/29:0) (SMP0004188, PW004986)

Organism: Saccharomyces cerevisiae
Category: Metabolite Pathway / Metabolic

Description
The biosynthesis of cardiolipin (CL) begins in the endoplasmic reticulum. Glycerone phosphate interacts with an NADPH resulting in the release of NADP and glycerol 3-phosphate. Glycerol 3-phosphate reacts with glycerol-3-phosphate O-acyltransferase resulting in the release of 1-acyl-sn-glycerol 3-phosphate (lysophosphatidic acid or LysoPA). The resulting compound reacts with an acyl-CoA via lysophosphatidate acyltransferase, resulting in the release of a phosphatidic acid (PA or 1,2-diacyl-sn-glycerol 3-phosphate). Phosphatidic acid is transported to the mitochondrial outer membrane. Once in, it gets transported into the mitochondrial inner membrane. The phosphatidic acid reacts with cytidine triphosphate through a phosphatidate cytidyltransferase resulting in the release of a CDP-diacylglycerol (CDP-DG). The resulting compound reacts with a glycerol 3-phosphate through a CDP-diacylglycerol-glycerol-3-phosphate 3-phosphatidyltransferase resulting in the release of cytidine monophosphate and phosphatidylglycerophosphate (PGP). PGP reacts with phosphatidylglycerophosphatase GEP4 resulting in the release of phosphatidylglycerol (PG). PG reacts with a CDP-DG through a cardiolipin synthase resulting in the release of CL and cytidine monophosphate. Cardiolipin remodelling begins with the removal of an acyl chain to form 1-monolysocardiolipin (1-MLCL) via the lipase Cld1p. This is followed by the enzyme Taz1p transferring an acyl chain from a phospholipid (e.g. phosphatidylcholine) to reform cardiolipin.

Reactions and transport
1. Hydrogen Ion + Glycerone phosphate + NADPH => NADP + Glycerol 3-phosphate
2. (2E)-Hexadecenoyl-CoA + Glycerol 3-phosphate => Coenzyme A + 1-palmitoylglycerol 3-phosphate; enzyme: Glycerol-3-phosphate O-acyltransferase (GPT2, SCT1)
3. Palmityl-CoA + 1-palmitoylglycerol 3-phosphate => Coenzyme A + PA(10:0/15:1(11Z)); enzyme: oleoyl-CoA: lysophosphatidate acyltransferase (LOA1, ALE1, TGL4, SLC1, TGL5)
4. Transport: PA(10:0/15:1(11Z)) [Mitochondrial Outer Membrane] => PA(10:0/15:1(11Z)) [Inner Membrane]; transporter: Ups1/Mdm35p heterodimer (UPS1, MDM35)
5. Transport: PA(10:0/15:1(11Z)) [Endoplasmic Reticulum] => PA(10:0/15:1(11Z)) [Mitochondrial Outer Membrane]; transporter: ERMES COMPLEX (MMM1, MDM12, MDM10, MDM34)
6. Cytidine triphosphate + Hydrogen Ion + PA(10:0/15:1(11Z)) => Pyrophosphate + CDP-DG(10:0/15:1(11Z)); enzyme: Phosphatidate cytidylyltransferase (CDS1, TAM41); EC 2.7.7.41
7. Glycerol 3-phosphate + CDP-DG(10:0/15:1(11Z)) => Cytidine monophosphate + PGP(16:0/16:0) + Hydrogen Ion; enzyme: CDP-diacylglycerol--glycerol-3-phosphate 3-phosphatidyltransferase (PGS1); EC 2.7.8.5
8. Water + PGP(16:0/16:0) => PG(16:0/16:0) + Phosphate; enzyme: Phosphatidylglycerophosphatase GEP4, mitochondrial (GEP4); EC 3.1.3.27
9. PG(16:0/16:0) + CDP-DG(18:1(9Z)/29:0) => Cytidine monophosphate + Hydrogen Ion + CL(10:0/15:1(11Z)/18:1(9Z)/29:0); enzyme: Cardiolipin synthase (CMP-forming) (CRD1); EC 2.7.8.41
10. CL(10:0/15:1(11Z)/18:1(9Z)/29:0) => CL(10:0/15:1(11Z)/18:1(9Z)/29:0) (the change is not specified)
11. CL(10:0/15:1(11Z)/18:1(9Z)/29:0) => 1-MLCL(0:0/16:0/16:0/16:0); enzyme: lipase Cldp1 (CENPK1137D_3078)
12. 1-MLCL(0:0/16:0/16:0/16:0) => 2-MLCL(16:0/16:0/16:0/0:0)
13. 2-MLCL(16:0/16:0/16:0/0:0) => 2-MLCL(16:0/16:0/16:0/0:0) (the change is not specified)
14. 2-MLCL(16:0/16:0/16:0/0:0) => CL(10:0/15:1(11Z)/18:1(9Z)/29:0); enzyme: transacylase Taz1p (CENPK1137D_1833)

Proteins
Glycerol-3-phosphate O-acyltransferase 2 (GPT2, P36148); Glycerol-3-phosphate O-acyltransferase 1 (SCT1, P32784); acyl-CoA:lyso-phospholipid acyltransferase (ALE1, Q08548); Probable 1-acyl-sn-glycerol-3-phosphate acyltransferase (SLC1, P33333); Lipase 4 (TGL4, P36165); Lysophosphatidic acid:oleoyl-CoA acyltransferase 1 (LOA1, Q06508); Lipase 5 (TGL5, Q12043); CDP-diacylglycerol--glycerol-3-phosphate 3-phosphatidyltransferase (PGS1, P25578); Phosphatidate cytidylyltransferase, mitochondrial (TAM41, P53230); Phosphatidylglycerophosphatase GEP4, mitochondrial (GEP4, P38812); Protein UPS1, mitochondrial (UPS1, Q05776); Mitochondrial distribution and morphology protein 34 (MDM34, P53083); Phosphatidate cytidylyltransferase (CDS1, P38221); Mitochondrial distribution and morphology protein 35 (MDM35, O60200); Maintenance of mitochondrial morphology protein 1 (MMM1, P41800); Mitochondrial distribution and morphology protein 10 (MDM10, P18409); Mitochondrial distribution and morphology protein 12 (MDM12, Q92328); Cardiolipin synthase (CMP-forming) (CRD1, Q07560); lipase Cldp1 (CENPK1137D_3078, N1P9W4); transacylase Taz1p (CENPK1137D_1833, N1NWI7)

Metabolites
(2E)-Hexadecenoyl-CoA; 1-MLCL(0:0/16:0/16:0/16:0); 1-palmitoylglycerol 3-phosphate; 2-MLCL(16:0/16:0/16:0/0:0); CDP-DG(10:0/15:1(11Z)); CDP-DG(18:1(9Z)/29:0); CL(10:0/15:1(11Z)/18:1(9Z)/29:0); Coenzyme A; Cytidine monophosphate; Cytidine triphosphate; Glycerol 3-phosphate; Glycerone phosphate; Hydrogen Ion; NADP; NADPH; PA(10:0/15:1(11Z)); PG(16:0/16:0); PGP(16:0/16:0); Palmityl-CoA; Phosphate; Pyrophosphate; Water

References
PMID 8196651, PMID 7961476, PMID 15210723, PMID 7476212, PMID 8789261, PMID 9169874, PMID 11544256, PMID 8196765, PMID 24374639, PMID 7608137, PMID 1332308, PMID 8972579, PMID 8203164